S1SBMLmodel (Benjamin-Reyes-S/MitoCore-curation-workflow): Glycolysis/gluconeogenesis
Organism: Homo sapiens
36 reactions and 21 genes.

1. PYK ADP + Phosphoenolpyruvate --> ATP + Pyruvate, EC 2.7.1.40
   Phosphoenolpyruvate [cytosol] + ADP [cytosol] + H [cytosol] + 4.90714e-05 prot_pool pseudometabolite for unmeasured proteins [autoPACMEN] → ATP [cytosol] + Pyruvate [cytosol] + arm reaction metabolite for splitting of PYK [sMOMENT]
   Genes: PKLR

2. LDH L (S)-Lactate + NAD+ --> Pyruvate + NADH + H+, EC 1.1.1.27, 1.1.1.28
   Pyruvate [cytosol] + NADH [cytosol] + H [cytosol] + 1.28205e-06 Pseudo-metabolite of protein ENSG00000111716 [sMOMENT] + 4.69718e-05 prot_pool pseudometabolite for unmeasured proteins [autoPACMEN] → NAD [cytosol] + (S)-Lactate [cytosol] + arm reaction metabolite for splitting of LDH_L [sMOMENT]
   Genes: LDHB

3. LDH L (S)-Lactate + NAD+ --> Pyruvate + NADH + H+, EC 1.1.1.27, 1.1.1.28
   NAD [cytosol] + (S)-Lactate [cytosol] + 4.21941e-06 Pseudo-metabolite of protein ENSG00000111716 [sMOMENT] + 0.000154591 prot_pool pseudometabolite for unmeasured proteins [autoPACMEN] → Pyruvate [cytosol] + NADH [cytosol] + H [cytosol] + arm reaction metabolite for splitting of LDH_L forward [sMOMENT]
   Genes: LDHB

4. LDH L (S)-Lactate + NAD+ --> Pyruvate + NADH + H+, EC 1.1.1.27, 1.1.1.28
   Pyruvate [cytosol] + NADH [cytosol] + H [cytosol] + 1.28205e-06 Pseudo-metabolite of protein ENSG00000134333 [sMOMENT] + 4.70372e-05 prot_pool pseudometabolite for unmeasured proteins [autoPACMEN] → NAD [cytosol] + (S)-Lactate [cytosol] + arm reaction metabolite for splitting of LDH_L [sMOMENT]
   Genes: LDHA

5. LDH L (S)-Lactate + NAD+ --> Pyruvate + NADH + H+, EC 1.1.1.27, 1.1.1.28
   NAD [cytosol] + (S)-Lactate [cytosol] + 4.21941e-06 Pseudo-metabolite of protein ENSG00000134333 [sMOMENT] + 0.000154806 prot_pool pseudometabolite for unmeasured proteins [autoPACMEN] → Pyruvate [cytosol] + NADH [cytosol] + H [cytosol] + arm reaction metabolite for splitting of LDH_L forward [sMOMENT]
   Genes: LDHA

6. PYK ADP + Phosphoenolpyruvate --> ATP + Pyruvate, EC 2.7.1.40
   Phosphoenolpyruvate [cytosol] + ADP [cytosol] + H [cytosol] + 7.93651e-07 Pseudo-metabolite of protein ENSG00000067225 [sMOMENT] + 4.59817e-05 prot_pool pseudometabolite for unmeasured proteins [autoPACMEN] → ATP [cytosol] + Pyruvate [cytosol] + arm reaction metabolite for splitting of PYK [sMOMENT]
   Genes: PKM

7. PGI alpha-D-Glucose 6-phosphate --> beta-D-Fructose 6-phosphate, EC 5.3.1.9
   D-Glucose 6-phosphate [cytosol] + 1.15741e-07 Pseudo-metabolite of protein ENSG00000105220 [sMOMENT] + 7.30868e-06 prot_pool pseudometabolite for unmeasured proteins [autoPACMEN] → D-Fructose 6-phosphate [cytosol]
   Genes: GPI

8. PGI alpha-D-Glucose 6-phosphate --> beta-D-Fructose 6-phosphate, EC 5.3.1.9
   D-Fructose 6-phosphate [cytosol] + 0.00640041 Pseudo-metabolite of protein ENSG00000105220 [sMOMENT] + 0.404167 prot_pool pseudometabolite for unmeasured proteins [autoPACMEN] → D-Glucose 6-phosphate [cytosol]
   Genes: GPI

9. FBA beta-D-Fructose 1,6-bisphosphate --> Glycerone phosphate + D-Glyceraldehyde 3-phosphate, EC 4.1.2.13
   D-Fructose 1,6-bisphosphate [cytosol] + 0.00139945 prot_pool pseudometabolite for unmeasured proteins [autoPACMEN] → Glycerone phosphate [cytosol] + D-Glyceraldehyde 3-phosphate [cytosol] + arm reaction metabolite for splitting of FBA forward [sMOMENT]
   Genes: ALDOB

10. FBA beta-D-Fructose 1,6-bisphosphate --> Glycerone phosphate + D-Glyceraldehyde 3-phosphate, EC 4.1.2.13
   Glycerone phosphate [cytosol] + D-Glyceraldehyde 3-phosphate [cytosol] + 0.00630156 prot_pool pseudometabolite for unmeasured proteins [autoPACMEN] → D-Fructose 1,6-bisphosphate [cytosol] + arm reaction metabolite for splitting of FBA [sMOMENT]
   Genes: ALDOB

11. FBA beta-D-Fructose 1,6-bisphosphate --> Glycerone phosphate + D-Glyceraldehyde 3-phosphate, EC 4.1.2.13
   D-Fructose 1,6-bisphosphate [cytosol] + 3.54534e-05 Pseudo-metabolite of protein ENSG00000149925 [sMOMENT] + 0.00139757 prot_pool pseudometabolite for unmeasured proteins [autoPACMEN] → Glycerone phosphate [cytosol] + D-Glyceraldehyde 3-phosphate [cytosol] + arm reaction metabolite for splitting of FBA forward [sMOMENT]
   Genes: ALDOA

12. FBA beta-D-Fructose 1,6-bisphosphate --> Glycerone phosphate + D-Glyceraldehyde 3-phosphate, EC 4.1.2.13
   Glycerone phosphate [cytosol] + D-Glyceraldehyde 3-phosphate [cytosol] + 0.000159642 Pseudo-metabolite of protein ENSG00000149925 [sMOMENT] + 0.0062931 prot_pool pseudometabolite for unmeasured proteins [autoPACMEN] → D-Fructose 1,6-bisphosphate [cytosol] + arm reaction metabolite for splitting of FBA [sMOMENT]
   Genes: ALDOA

13. FBA beta-D-Fructose 1,6-bisphosphate --> Glycerone phosphate + D-Glyceraldehyde 3-phosphate, EC 4.1.2.13
   D-Fructose 1,6-bisphosphate [cytosol] + 3.54534e-05 Pseudo-metabolite of protein ENSG00000109107 [sMOMENT] + 0.00139885 prot_pool pseudometabolite for unmeasured proteins [autoPACMEN] → Glycerone phosphate [cytosol] + D-Glyceraldehyde 3-phosphate [cytosol] + arm reaction metabolite for splitting of FBA forward [sMOMENT]
   Genes: ALDOC

14. FBA beta-D-Fructose 1,6-bisphosphate --> Glycerone phosphate + D-Glyceraldehyde 3-phosphate, EC 4.1.2.13
   Glycerone phosphate [cytosol] + D-Glyceraldehyde 3-phosphate [cytosol] + 0.000159642 Pseudo-metabolite of protein ENSG00000109107 [sMOMENT] + 0.00629885 prot_pool pseudometabolite for unmeasured proteins [autoPACMEN] → D-Fructose 1,6-bisphosphate [cytosol] + arm reaction metabolite for splitting of FBA [sMOMENT]
   Genes: ALDOC

15. TPI D-Glyceraldehyde 3-phosphate --> Glycerone phosphate, EC 5.3.1.1
   Glycerone phosphate [cytosol] + 4.17711e-08 Pseudo-metabolite of protein ENSG00000111669 [sMOMENT] + 1.11399e-06 prot_pool pseudometabolite for unmeasured proteins [autoPACMEN] → D-Glyceraldehyde 3-phosphate [cytosol]
   Genes: TPI1

16. TPI D-Glyceraldehyde 3-phosphate --> Glycerone phosphate, EC 5.3.1.1
   D-Glyceraldehyde 3-phosphate [cytosol] + 4.17711e-08 Pseudo-metabolite of protein ENSG00000111669 [sMOMENT] + 1.11399e-06 prot_pool pseudometabolite for unmeasured proteins [autoPACMEN] → Glycerone phosphate [cytosol]
   Genes: TPI1

17. GAPD D-Glyceraldehyde 3-phosphate + Orthophosphate + NAD+ --> 3-Phospho-D-glyceroyl phosphate + NADH + H+, EC 1.2.1.12, 1.2.1.59
   Orthophosphate [cytosol] + NAD [cytosol] + D-Glyceraldehyde 3-phosphate [cytosol] + 0.000190175 prot_pool pseudometabolite for unmeasured proteins [autoPACMEN] → H [cytosol] + NADH [cytosol] + 3-Phospho-D-glyceroyl phosphate [cytosol] + arm reaction metabolite for splitting of GAPD forward [sMOMENT]
   Genes: GAPDHS

18. GAPD D-Glyceraldehyde 3-phosphate + Orthophosphate + NAD+ --> 3-Phospho-D-glyceroyl phosphate + NADH + H+, EC 1.2.1.12, 1.2.1.59
   H [cytosol] + NADH [cytosol] + 3-Phospho-D-glyceroyl phosphate [cytosol] + 0.000168045 prot_pool pseudometabolite for unmeasured proteins [autoPACMEN] → Orthophosphate [cytosol] + NAD [cytosol] + D-Glyceraldehyde 3-phosphate [cytosol] + arm reaction metabolite for splitting of GAPD [sMOMENT]
   Genes: GAPDHS

19. GAPD D-Glyceraldehyde 3-phosphate + Orthophosphate + NAD+ --> 3-Phospho-D-glyceroyl phosphate + NADH + H+, EC 1.2.1.12, 1.2.1.59
   Orthophosphate [cytosol] + NAD [cytosol] + D-Glyceraldehyde 3-phosphate [cytosol] + 4.2735e-06 Pseudo-metabolite of protein ENSG00000111640 [sMOMENT] + 0.000154073 prot_pool pseudometabolite for unmeasured proteins [autoPACMEN] → H [cytosol] + NADH [cytosol] + 3-Phospho-D-glyceroyl phosphate [cytosol] + arm reaction metabolite for splitting of GAPD forward [sMOMENT]
   Genes: GAPDH

20. GAPD D-Glyceraldehyde 3-phosphate + Orthophosphate + NAD+ --> 3-Phospho-D-glyceroyl phosphate + NADH + H+, EC 1.2.1.12, 1.2.1.59
   H [cytosol] + NADH [cytosol] + 3-Phospho-D-glyceroyl phosphate [cytosol] + 3.77621e-06 Pseudo-metabolite of protein ENSG00000111640 [sMOMENT] + 0.000136144 prot_pool pseudometabolite for unmeasured proteins [autoPACMEN] → Orthophosphate [cytosol] + NAD [cytosol] + D-Glyceraldehyde 3-phosphate [cytosol] + arm reaction metabolite for splitting of GAPD [sMOMENT]
   Genes: GAPDH

21. PGK ATP + 3-Phospho-D-glycerate --> ADP + 3-Phospho-D-glyceroyl phosphate, EC 2.7.2.3, 2.7.2.10
   ADP [cytosol] + 3-Phospho-D-glyceroyl phosphate [cytosol] + 0.000233519 prot_pool pseudometabolite for unmeasured proteins [autoPACMEN] → ATP [cytosol] + 3-Phospho-D-glycerate [cytosol] + arm reaction metabolite for splitting of PGK [sMOMENT]
   Genes: CRISP3 or PGK2

22. PGK ATP + 3-Phospho-D-glycerate --> ADP + 3-Phospho-D-glyceroyl phosphate, EC 2.7.2.3, 2.7.2.10
   ATP [cytosol] + 3-Phospho-D-glycerate [cytosol] + 0.000887283 prot_pool pseudometabolite for unmeasured proteins [autoPACMEN] → ADP [cytosol] + 3-Phospho-D-glyceroyl phosphate [cytosol] + arm reaction metabolite for splitting of PGK forward [sMOMENT]
   Genes: CRISP3 or PGK2

23. PGK ATP + 3-Phospho-D-glycerate --> ADP + 3-Phospho-D-glyceroyl phosphate, EC 2.7.2.3, 2.7.2.10
   ADP [cytosol] + 3-Phospho-D-glyceroyl phosphate [cytosol] + 8.45166e-06 Pseudo-metabolite of protein ENSG00000102144 [sMOMENT] + 0.000377071 prot_pool pseudometabolite for unmeasured proteins [autoPACMEN] → ATP [cytosol] + 3-Phospho-D-glycerate [cytosol] + arm reaction metabolite for splitting of PGK [sMOMENT]
   Genes: PGK1

24. PGK ATP + 3-Phospho-D-glycerate --> ADP + 3-Phospho-D-glyceroyl phosphate, EC 2.7.2.3, 2.7.2.10
   ATP [cytosol] + 3-Phospho-D-glycerate [cytosol] + 3.2113e-05 Pseudo-metabolite of protein ENSG00000102144 [sMOMENT] + 0.00143272 prot_pool pseudometabolite for unmeasured proteins [autoPACMEN] → ADP [cytosol] + 3-Phospho-D-glyceroyl phosphate [cytosol] + arm reaction metabolite for splitting of PGK forward [sMOMENT]
   Genes: PGK1

25. PGM 2-Phospho-D-glycerate --> 3-Phospho-D-glycerate, EC 5.4.2.1, 5.4.2.4
   3-Phospho-D-glycerate [cytosol] + 0.000403117 prot_pool pseudometabolite for unmeasured proteins [autoPACMEN] → 2-Phospho-D-glycerate [cytosol] + arm reaction metabolite for splitting of PGM [sMOMENT]
   Genes: PGAM2 or PGAM4

26. PGM 2-Phospho-D-glycerate --> 3-Phospho-D-glycerate, EC 5.4.2.1, 5.4.2.4
   2-Phospho-D-glycerate [cytosol] + 0.0199764 prot_pool pseudometabolite for unmeasured proteins [autoPACMEN] → 3-Phospho-D-glycerate [cytosol] + arm reaction metabolite for splitting of PGM forward [sMOMENT]
   Genes: PGAM2 or PGAM4

27. PGM 2-Phospho-D-glycerate --> 3-Phospho-D-glycerate, EC 5.4.2.1, 5.4.2.4
   3-Phospho-D-glycerate [cytosol] + 1.40136e-05 Pseudo-metabolite of protein ENSG00000171314 [sMOMENT] + 0.000403649 prot_pool pseudometabolite for unmeasured proteins [autoPACMEN] → 2-Phospho-D-glycerate [cytosol] + arm reaction metabolite for splitting of PGM [sMOMENT]
   Genes: PGAM1

28. PGM 2-Phospho-D-glycerate --> 3-Phospho-D-glycerate, EC 5.4.2.1, 5.4.2.4
   2-Phospho-D-glycerate [cytosol] + 0.000694444 Pseudo-metabolite of protein ENSG00000171314 [sMOMENT] + 0.0200028 prot_pool pseudometabolite for unmeasured proteins [autoPACMEN] → 3-Phospho-D-glycerate [cytosol] + arm reaction metabolite for splitting of PGM forward [sMOMENT]
   Genes: PGAM1

29. PGM 2-Phospho-D-glycerate --> 3-Phospho-D-glycerate, EC 5.4.2.1, 5.4.2.4
   3-Phospho-D-glycerate [cytosol] + 1.40136e-05 Pseudo-metabolite of protein ENSG00000172331 [sMOMENT] + 0.00042048 prot_pool pseudometabolite for unmeasured proteins [autoPACMEN] → 2-Phospho-D-glycerate [cytosol] + arm reaction metabolite for splitting of PGM [sMOMENT]
   Genes: BPGM

30. PGM 2-Phospho-D-glycerate --> 3-Phospho-D-glycerate, EC 5.4.2.1, 5.4.2.4
   2-Phospho-D-glycerate [cytosol] + 0.000694444 Pseudo-metabolite of protein ENSG00000172331 [sMOMENT] + 0.0208368 prot_pool pseudometabolite for unmeasured proteins [autoPACMEN] → 3-Phospho-D-glycerate [cytosol] + arm reaction metabolite for splitting of PGM forward [sMOMENT]
   Genes: BPGM

31. ENO 2-Phospho-D-glycerate --> Phosphoenolpyruvate + H2O, EC 4.2.1.11
   2-Phospho-D-glycerate [cytosol] + 2.1645e-06 Pseudo-metabolite of protein ENSG00000074800 [sMOMENT] + 0.000102097 prot_pool pseudometabolite for unmeasured proteins [autoPACMEN] → H2O [cytosol] + Phosphoenolpyruvate [cytosol] + arm reaction metabolite for splitting of ENO forward [sMOMENT]
   Genes: ENO1

32. ENO 2-Phospho-D-glycerate --> Phosphoenolpyruvate + H2O, EC 4.2.1.11
   H2O [cytosol] + Phosphoenolpyruvate [cytosol] + 2.1645e-06 Pseudo-metabolite of protein ENSG00000074800 [sMOMENT] + 0.000102097 prot_pool pseudometabolite for unmeasured proteins [autoPACMEN] → 2-Phospho-D-glycerate [cytosol] + arm reaction metabolite for splitting of ENO [sMOMENT]
   Genes: ENO1

33. ENO 2-Phospho-D-glycerate --> Phosphoenolpyruvate + H2O, EC 4.2.1.11
   2-Phospho-D-glycerate [cytosol] + 2.1645e-06 Pseudo-metabolite of protein ENSG00000111674 [sMOMENT] + 0.000102314 prot_pool pseudometabolite for unmeasured proteins [autoPACMEN] → H2O [cytosol] + Phosphoenolpyruvate [cytosol] + arm reaction metabolite for splitting of ENO forward [sMOMENT]
   Genes: ENO2

34. ENO 2-Phospho-D-glycerate --> Phosphoenolpyruvate + H2O, EC 4.2.1.11
   H2O [cytosol] + Phosphoenolpyruvate [cytosol] + 2.1645e-06 Pseudo-metabolite of protein ENSG00000111674 [sMOMENT] + 0.000102314 prot_pool pseudometabolite for unmeasured proteins [autoPACMEN] → 2-Phospho-D-glycerate [cytosol] + arm reaction metabolite for splitting of ENO [sMOMENT]
   Genes: ENO2

35. ENO 2-Phospho-D-glycerate --> Phosphoenolpyruvate + H2O, EC 4.2.1.11
   2-Phospho-D-glycerate [cytosol] + 2.1645e-06 Pseudo-metabolite of protein ENSG00000108515 [sMOMENT] + 0.000101703 prot_pool pseudometabolite for unmeasured proteins [autoPACMEN] → H2O [cytosol] + Phosphoenolpyruvate [cytosol] + arm reaction metabolite for splitting of ENO forward [sMOMENT]
   Genes: ENO3

36. ENO 2-Phospho-D-glycerate --> Phosphoenolpyruvate + H2O, EC 4.2.1.11
   H2O [cytosol] + Phosphoenolpyruvate [cytosol] + 2.1645e-06 Pseudo-metabolite of protein ENSG00000108515 [sMOMENT] + 0.000101703 prot_pool pseudometabolite for unmeasured proteins [autoPACMEN] → 2-Phospho-D-glycerate [cytosol] + arm reaction metabolite for splitting of ENO [sMOMENT]
   Genes: ENO3